P2_E9 (Mvgnu/glyclact): Inositol phosphate metabolism
Organism: an organism or community that the file does not name
3 reactions and 3 genes.
The model file names no subsystems; reactions are grouped by the subsystem or pathway that their identifiers have in BiGG, VMH, KEGG or MetaCyc, so a group may be only a fragment of its pathway.

- D-Glucose 6-phosphate → 1D-myo-Inositol 1-phosphate in the cytosol. Myo Inositol 1 phosphate synthase (EC 5.5.1.4), encoded by OECLPOMC_01406. MetaNetX MNXR101571.
- D-Glucose 6-phosphate ⇌ 1D-myo-Inositol 3-phosphate in the cytosol. 1D-myo-inositol-3-phosphate lyase (isomerizing) (EC 5.5.1.4), no gene assigned. Rhea 10716, 10717; KEGG R07324; MetaNetX MNXR101575.
- H2O + 1D-myo-Inositol 3-phosphate → Myo-Inositol + Phosphate in the cytosol. 1D-myo-Inositol 3-phosphate phosphohydrolase (EC 3.1.3.25), encoded by OECLPOMC_00737 or OECLPOMC_01024. Rhea 30739, 30740; KEGG R01187; MetaNetX MNXR101574.